bin_134 (David-Lee86/min-com-choc): protein NEDDylation
Organism: an organism or community that the file does not name
3 reactions and 5 genes.

1. NEDD8 activating enzyme (RXN-18742)
   an [E1 NEDD8-activating enzyme]-L-cysteine + a [NEDD8] C-terminal glycine + ATP → an [E1 NEDD8-activating enzyme]-S-[NEDD8 protein]-yl-L-cysteine + AMP + diphosphate  (cytosol)
   Genes: (bin_134_contig111_421_1125_-) or (bin_134_contig111_1305_1634_-) or (bin_134_contig556_991_1440_+) or (bin_134_contig556_1437_2024_+) or (bin_134_contig556_2081_2518_+)

2. RXN-18741
   an [E1 NEDD8-activating enzyme]-S-[NEDD8 protein]-yl-L-cysteine + an [E2 NEDD8-conjugating enzyme]-L-cysteine → an [E1 NEDD8-activating enzyme]-L-cysteine + an [E2 NEDD8-conjugating enzyme]-S-[NEDD8-protein]-yl-L-cysteine  (cytosol)

3. RXN-18740
   an [E2 NEDD8-conjugating enzyme]-S-[NEDD8-protein]-yl-L-cysteine + a [cullin]-L-lysine → an [E2 NEDD8-conjugating enzyme]-L-cysteine + a [cullin]-N6-[NEDD8-protein]-yl-L-lysine + H+  (cytosol)

Genes: bin_134_contig111_421_1125_-, bin_134_contig111_1305_1634_-, bin_134_contig556_991_1440_+, bin_134_contig556_1437_2024_+, bin_134_contig556_2081_2518_+